Mergem of  translated to metanetx (mergem v1.1.0) (natJimenez/eukaryo_methods): purine nucleobases degradation I (anaerobic)
Organism: an organism or community that the file does not name
5 reactions and 15 genes.

reaction | equation | compartment | EC | gene rule | PMID
formimidoyltetrahydrofolate cyclodeaminase | a 5-formiminotetrahydrofolate + 2 H+ <=> ammonium + a 5,10-methenyltetrahydrofolate | cytosol | - | gp_EGV__NINE____EIGHT____ZERO____THREE____THREE______FOUR____SIX______ONE__ | -
methenyltetrahydrofolate cyclohydrolase | a 5,10-methenyltetrahydrofolate + H2O <=> a 10-formyltetrahydrofolate + H+ | cytosol | - | gp_EGW__ZERO____NINE____NINE____SIX____TWO______FOUR____SIX______ONE__ or gp_EGW__ONE____ZERO____NINE____FIVE____ONE______FOUR____SIX______ONE__ or gp_EGV__NINE____TWO____ONE____EIGHT____NINE______FOUR____SIX______ONE__ or gp_EGV__NINE____FIVE____NINE____THREE____SIX______FOUR____SIX______ONE__ or gp_EGW__ZERO____ONE____ZERO____ZERO____THREE______FOUR____SIX______ONE__ or gp_EGV__NINE____NINE____SEVEN____SIX____FIVE______FOUR____SIX______ONE__ | -
guanine deaminase | H+ + H2O + guanine => ammonium + xanthine | cytosol | - | gp_EGW__ONE____ZERO____ONE____EIGHT____ZERO______FOUR____SIX______ONE__ or gp_EGW__ONE____TWO____SIX____THREE____EIGHT______FOUR____SIX______ONE__ | -
xanthine:NAD+ oxidoreductase | xanthine + NAD+ + H2O <=> urate + NADH + H+ | cytosol | - | gp_EGW__ZERO____NINE____TWO____NINE____THREE______FOUR____SIX______ONE__ or gp_EGW__ONE____ONE____NINE____SEVEN____SEVEN______FOUR____SIX______ONE__ or gp_EGV__NINE____NINE____FOUR____FIVE____ZERO______FOUR____SIX______ONE__ or gp_EGW__ONE____ONE____NINE____SEVEN____EIGHT______FOUR____SIX______ONE__ or gp_EGV__NINE____TWO____ONE____SEVEN____SIX______FOUR____SIX______ONE__ or gp_EGV__NINE____NINE____FOUR____FIVE____ONE______FOUR____SIX______ONE__ | -
hypoxanthine hydroxylase | hypoxanthine + NAD+ + H2O => xanthine + NADH + H+ | cytosol | - | gp_EGW__ZERO____NINE____TWO____NINE____THREE______FOUR____SIX______ONE__ or gp_EGW__ONE____ONE____NINE____SEVEN____SEVEN______FOUR____SIX______ONE__ or gp_EGV__NINE____NINE____FOUR____FIVE____ZERO______FOUR____SIX______ONE__ or gp_EGW__ONE____ONE____NINE____SEVEN____EIGHT______FOUR____SIX______ONE__ or gp_EGV__NINE____TWO____ONE____SEVEN____SIX______FOUR____SIX______ONE__ or gp_EGV__NINE____NINE____FOUR____FIVE____ONE______FOUR____SIX______ONE__ | -